D-galactosamine and N-acetyl-D-galactosamine degradation in an organism or community that the file does not name
Subsystem of B_wexlerae (DriesClose/Validation-PaRMMoSaHN), a genome-scale metabolic model of an organism or community that the file does not name. It holds 4 reactions and 7 genes.

1. N-Acetyl-D-glucosamine-6-phosphate amidohydrolase, EC 3.5.1.25, 3.5.1.80
   H2O + N-Acetyl-D-glucosamine 6-phosphate → Acetate + D-Glucosamine phosphate  (cytosol)
   Genes: KMAKEL_06945 or KMAKEL_08510

2. N-Acetyl-D-galactosamine 6-phosphate amidohydrolase, EC 3.5.1.25, 3.5.1.80
   H2O + N-Acetyl-D-galactosamine 6-phosphate ⇌ Acetate + D-Galactosamine 6-phosphate  (cytosol)
   Genes: KMAKEL_06945 or KMAKEL_08510

3. ATP:D-tagatose-6-phosphate 1-phosphotransferase, EC 2.7.1.11
   ATP + D-Tagatose 6-phosphate → H+ + ADP + D-Tagatose 1,6-biphosphate  (cytosol)
   Genes: KMAKEL_06365 or KMAKEL_07600 or KMAKEL_17860

4. D-tagatose 1,6-bisphosphate D-glyceraldehyde-3-phosphate-lyase (glycerone-phosphate-forming), EC 4.1.2.40
   D-Tagatose 1,6-biphosphate ⇌ Glycerone-phosphate + Glyceraldehyde3-phosphate  (cytosol)
   Genes: KMAKEL_03410 or KMAKEL_08485